BA (cumbof/muODE): vancomycin resistance II
Organism: an organism or community that the file does not name
5 reactions and 2 genes.

1. glutamine racemase (rxn00417_c0), EC 5.1.1.10, 5.1.1.1
   L-Glutamine ⇌ D-Glutamine  (cytosol)
   Genes: AP009256_1_513 or AP009256_1_656

2. serine racemase (rxn00425_c0), EC 5.1.1.10, 5.1.1.1
   L-Serine ⇌ D-Serine  (cytosol)
   Genes: AP009256_1_513 or AP009256_1_656

3. ornithine racemase (rxn00472_c0), EC 5.1.1.10, 5.1.1.1
   Ornithine ⇌ D-Ornithine  (cytosol)
   Genes: AP009256_1_513 or AP009256_1_656

4. 2-Amino-3-mercaptopropionic acid racemase (rxn00652_c0), EC 5.1.1.10, 5.1.1.1
   L-Cysteine ⇌ D-Cysteine  (cytosol)
   Genes: AP009256_1_513 or AP009256_1_656

5. amino-acid racemase (rxn05955_c0), EC 5.1.1.10, 5.1.1.1
   L-Amino acid ⇌ D-Amino acid  (cytosol)
   Genes: AP009256_1_513 or AP009256_1_656